Propanoate metabolism in Fusobacterium sp 4 8
Subsystem of AGORA2 Fusobacterium sp 4 8, a genome-scale metabolic model of Fusobacterium sp 4 8, version 2.01. It holds 5 reactions and 6 genes.

- (S)-propane-1,2-diol → H2O + Propanal in the cytosol. S Propane 1 2 diol dehydratase (EC 4.2.1.28), encoded by 469607.5.peg.384 or 469607.5.peg.386.
- Acetoacetate + ATP + CoA → Acetoacetyl-CoA + AMP + Diphosphate in the cytosol. Acetoacetyl Coenzyme A:Acetate Coa-Transferase (EC 6.2.1.16), encoded by 469607.5.peg.1178.
- 2-Oxobutanoate + CoA → Formate + Propanoyl-CoA in the cytosol. 2-Oxobutanoate formate lyase (EC 2.3.1.54), encoded by 469607.5.peg.1615.
- phosphate + Propanoyl-CoA → CoA + Propanoyl phosphate in the cytosol. Phosphate acetyltransferase (EC 2.3.1.8), encoded by 469607.5.peg.1293.
- ADP + Propanoyl phosphate ⇌ ATP + Propionate in the cytosol. Propionate kinase (EC 2.7.2.1), encoded by 469607.5.peg.1294.